ROS detoxification in Corynebacterium kroppenstedtii DSM 44385
Subsystem of AGORA2 Corynebacterium kroppenstedtii DSM 44385, a genome-scale metabolic model of Corynebacterium kroppenstedtii DSM 44385, version 2.01. It holds 3 reactions and 3 genes.

1. Superoxide Dismutase (SPODM), EC 1.15.1.1
   2 proton + 2 superoxide → Hydrogen peroxide + O2  (cytosol)
   Genes: g.2752.peg.572

2. hydrogen peroxide reductase (thioredoxin) (THIORDXi), EC 1.11.1.7
   Hydrogen peroxide + Reduced thioredoxin → 2 Water + Oxidized thioredoxin  (cytosol)
   Genes: g.2752.peg.1316

3. Hydrogen-Peroxide:Hydrogen-Peroxide Oxidoreductase Ec:1.11.1.6 (r0010)
   2 Hydrogen peroxide → 2 Water + O2  (cytosol)
   Genes: g.2752.peg.1399 or g.2752.peg.1399

Genes: g.2752.peg.572, g.2752.peg.1316, g.2752.peg.1399